One subsystem of NbombycisCQ1 (maureencarey/paradigm), a genome-scale metabolic model of an organism or community that the file does not name: 6 reactions and 8 genes.
The model file names no subsystems; reactions are grouped by the subsystem or pathway that their identifiers have in BiGG, VMH, KEGG or MetaCyc, so a group may be only a fragment of its pathway.

- 4 Fe2+ + 4 H+ + O2 -> 4 Iron (Fe3+) + 2 H2O in the cytoplasm. Ferroxidase (EC 1.16.3.1), encoded by NBO_61g0013 or NBO_74g0007 or NBO_453g0005 or NBO_1174gi001.
- ATP [cytoplasm] + H2O [cytoplasm] + Salmochelin-S4-Fe-III [extracellular] -> ADP [cytoplasm] + H+ [cytoplasm] + Phosphate [cytoplasm] + Salmochelin-S4-Fe-III [cytoplasm]. Salmochelin S4 Fe III transport via ABC system periplasm, encoded by NBO_193g0002-t26_1-p1 or NBO_37g0006-t26_1-p1.
- ATP [cytoplasm] + H2O [cytoplasm] + Tungstate [extracellular] -> ADP [cytoplasm] + H+ [cytoplasm] + Phosphate [cytoplasm] + Tungstate [cytoplasm]. Tungstate transport via ABC system (periplasm) (EC 3.6.3.55), encoded by NBO_229g0003-t26_1-p1 or NBO_77g0002-t26_1-p1.
- ATP [cytoplasm] + Ferric 2,3-dihydroxybenzoylserine [extracellular] + H2O [cytoplasm] -> ADP [cytoplasm] + Ferric 2,3-dihydroxybenzoylserine [cytoplasm] + H+ [cytoplasm] + Phosphate [cytoplasm]. Ferric 2,3-dihydroxybenzoylserine transport via ABC system (periplasm), encoded by NBO_37g0006-t26_1-p1.
- ATP [cytoplasm] + H2O [cytoplasm] + Salmochelin-S2-Fe-III [extracellular] -> ADP [cytoplasm] + H+ [cytoplasm] + Phosphate [cytoplasm] + Salmochelin-S2-Fe-III [cytoplasm]. Salmochelin s2 Fe III transport via ABC system periplasm, encoded by NBO_193g0002-t26_1-p1 or NBO_37g0006-t26_1-p1.
- ATP [cytoplasm] + Fe-enterobactin [extracellular] + H2O [cytoplasm] -> ADP [cytoplasm] + Fe-enterobactin [cytoplasm] + H+ [cytoplasm] + Phosphate [cytoplasm]. Fe-enterobactin transport via ABC system (periplasm) (EC 3.6.3.34), encoded by NBO_37g0006-t26_1-p1.

Subsystem: Inorganic Ion Transport and Metabolism